Organism: Bos taurus
Category: Metabolite Pathway / Metabolic
Propagated by homology from SMP0017611

Description:
A triglyceride (TG, triacylglycerol, TAG, or triacylglyceride) is an ester derived from glycerol and three fatty acids. Triglycerides are the main constituents of body fat in humans and other animals, as well as vegetable fat. They are also present in the blood to enable the bidirectional transference of adipose fat and blood glucose from the liver, and are a major component of human skin oils. (Wikipedia) De novo biosynthesis of triglycerides is also known as the phosphatidic acid pathway, and it is mainly associated with the liver and adipose tissue. All membrane-localized enzymes are coloured dark green in the image. First, dihydroxyacetone phosphate (or glycerone phosphate) from glycolysis is used by the cytosolic enzyme glycerol-3-phosphate dehydrogenase [NAD(+)] to synthesize sn-glycerol 3-phosphate. Second, the mitochondrial outer membrane enzyme glycerol-3-phosphate acyltransferase esterifies an acyl-group to the sn-1 position of sn-glycerol 3-phosphate to form 1-acyl-sn-glycerol 3-phosphate (lysophosphatidic acid or LPA). The next three steps are localized to the endoplasmic reticulum membrane. The enzyme 1-acyl-sn-glycerol-3-phosphate acyltransferase converts LPA into phosphatidic acid (1,2-diacyl-sn-glycerol 3-phosphate) by esterifying an acyl-group to the sn-2 position of the glycerol backbone. Next, magnesium-dependent phosphatidate phosphatase catalyzes the conversion of phosphatidic acid into diacylglycerol. Last, the enzyme diacylglycerol O-acyltransferase synthesizes triacylglycerol from diacylglycerol and a fatty acyl-CoA.

Reactions among these elements:
1. Dihydroxyacetone phosphate + NADH => Glycerol 3-phosphate + NAD; catalyst: Glycerol-3-phosphate dehydrogenase [NAD(+)], cytoplasmic (GPD1)
2. Pentadecanoyl-CoA + Glycerol 3-phosphate => Coenzyme A + LysoPA(15:0/0:0); catalyst: Glycerol-3-phosphate acyltransferase (GNPAT), glycerol-3-phosphate acyltransferase
3. LysoPA(15:0/0:0) + Docosahexaenoyl-CoA => Coenzyme A + PA(15:0/22:6(4Z,7Z,10Z,13Z,16Z,19Z)); catalyst: 1-Acyl-sn-glycerol-3-phosphate acyltransferase (AGPAT1)
4. PA(15:0/22:6(4Z,7Z,10Z,13Z,16Z,19Z)) + Water => DG(15:0/22:6(4Z,7Z,10Z,13Z,16Z,19Z)/0:0) + Phosphate; catalyst: Phosphatidate phosphatase
5. DG(15:0/22:6(4Z,7Z,10Z,13Z,16Z,19Z)/0:0) + Eicosapentaenoyl-CoA => TG(15:0/22:6(4Z,7Z,10Z,13Z,16Z,19Z)/20:5(5Z,8Z,11Z,14Z,17Z)) + Coenzyme A; catalyst: Diacylglycerol O-acyltransferase

Proteins:
Glycerol-3-phosphate dehydrogenase [NAD(+)], cytoplasmic (GPD1, Q5EA88)

Metabolites:
Coenzyme A; DG(15:0/22:6(4Z,7Z,10Z,13Z,16Z,19Z)/0:0); Dihydroxyacetone phosphate; Docosahexaenoyl-CoA; Eicosapentaenoyl-CoA; Glycerol 3-phosphate; Hydrogen Ion; LysoPA(15:0/0:0); NAD; NADH; PA(15:0/22:6(4Z,7Z,10Z,13Z,16Z,19Z)); Pentadecanoyl-CoA; Phosphate; TG(15:0/22:6(4Z,7Z,10Z,13Z,16Z,19Z)/20:5(5Z,8Z,11Z,14Z,17Z)); Water

References:
PMID 16305752, PMID 16276094, PMID 11860120, PMID 19393038, PMID 11827942, PMID 12077321

Pathway: De Novo Triacylglycerol Biosynthesis TG(15:0/22:6(4Z,7Z,10Z,13Z,16Z,19Z)/20:5(5Z,8Z,11Z,14Z,17Z)) (SMP0151789)